Glutathione metabolism in an organism or community that the file does not name
Subsystem of FNEB7-bin-4 (celawson87/reverseEcology), a genome-scale metabolic model of an organism or community that the file does not name. It holds 3 reactions and 11 genes.
The model file names no subsystems; reactions are grouped by the subsystem or pathway that their identifiers have in BiGG, VMH, KEGG or MetaCyc, so a group may be only a fragment of its pathway.

reaction | equation | compartment | EC | gene rule | PMID
L cysteinylglycine dipeptidase | H2O + Cys-Gly <-> Glycine + L-Cysteine | cytosol | 3.4.11.1, 3.4.11.2, 3.4.11.23 | (FNEB7-bin-4_CDS_3190 or FNEB7-bin-4_CDS_4516) or (FNEB7-bin-4_CDS_4505 or FNEB7-bin-4_CDS_4193) or FNEB7-bin-4_CDS_3325 or FNEB7-bin-4_CDS_5125 | -
Glutathione:hydrogen-peroxide oxidoreductase | H2O2 + 2 GSH -> 2 H2O + Oxidized glutathione | cytosol | 1.11.1.9 | FNEB7-bin-4_CDS_2802 or FNEB7-bin-4_CDS_2802 | -
Thiosulfate:thiol sulfurtransferase | 2 GSH + H2S2O3 <-> H+ + Sulfite + Oxidized glutathione + H2S | cytosol | 2.8.1.3 | FNEB7-bin-4_CDS_4354 or FNEB7-bin-4_CDS_4747 or FNEB7-bin-4_CDS_5128 or FNEB7-bin-4_CDS_3483 | -